One subsystem of filtered-Reactions.tbl (DriesClose/Validation-PaRMMoSaHN), a genome-scale metabolic model of an organism or community that the file does not name: 17 reactions and 1 gene.

1. NAD+ phosphohydrolase, EC 3.6.1.23, 3.6.1.9, 3.6.1.19
   H2O + NAD → 2 H+ + AMP + Nicotinamide ribonucleotide  (cytosol)
   Genes: BPNJPA_14830

2. FAD nucleotidohydrolase, EC 3.6.1.23, 3.6.1.9, 3.6.1.19
   H2O + FAD → 2 H+ + AMP + FMN  (cytosol)
   Genes: BPNJPA_14830

3. UDP-glucose glucophosphohydrolase, EC 3.6.1.23, 3.6.1.9, 3.6.1.19
   H2O + UDP-glucose → 2 H+ + UMP + Glucose-1-phosphate  (cytosol)
   Genes: BPNJPA_14830

4. GTP diphosphohydrolase (diphosphate-forming), EC 3.6.1.23, 3.6.1.9, 3.6.1.19
   H2O + GTP → 2 H+ + PPi + GMP  (cytosol)
   Genes: BPNJPA_14830

5. 3'-phosphoadenylyl-sulfate sulfohydrolase, EC 3.6.1.23, 3.6.1.9, 3.6.1.19
   H2O + 3-phosphoadenylylsulfate → 2 H+ + Adenosine 3-5-bisphosphate + Sulfate  (cytosol)
   Genes: BPNJPA_14830

6. Uridine triphosphate pyrophosphohydrolase, EC 3.6.1.23, 3.6.1.9, 3.6.1.19
   H2O + UTP → 2 H+ + PPi + UMP  (cytosol)
   Genes: BPNJPA_14830

7. Inosine 5'-triphosphate pyrophosphohydrolase, EC 3.6.1.23, 3.6.1.9, 3.6.1.19
   H2O + ITP → 2 H+ + PPi + IMP  (cytosol)
   Genes: BPNJPA_14830

8. N6-(1,2-dicarboxyethyl)AMP AMP-lyase (fumarate-forming), EC 4.3.2.2
   Adenylosuccinate ⇌ AMP + Fumarate  (cytosol)

9. 1-(5'-Phosphoribosyl)-5-amino-4-(N-succinocarboxamide)-imidazole AMP-lyase, EC 4.3.2.2
   SAICAR ⇌ H+ + Fumarate + AICAR  (cytosol)

10. 2'-Deoxyguanosine 5'-triphosphate diphosphohydrolase, EC 3.6.1.23, 3.6.1.9, 3.6.1.19
   H2O + dGTP → 2 H+ + PPi + dGMP  (cytosol)
   Genes: BPNJPA_14830

11. dUTP nucleotidohydrolase, EC 3.6.1.23, 3.6.1.9, 3.6.1.19
   H2O + dUTP → 2 H+ + PPi + dUMP  (cytosol)
   Genes: BPNJPA_14830

12. XTP pyrophosphohydrolase, EC 3.6.1.23, 3.6.1.9, 3.6.1.19
   H2O + XTP → 2 H+ + PPi + XMP  (cytosol)
   Genes: BPNJPA_14830

13. Deamino-NAD+ nucleotidohydrolase, EC 3.6.1.23, 3.6.1.9, 3.6.1.19
   H2O + Deamido-NAD → 2 H+ + AMP + Nicotinate ribonucleotide  (cytosol)
   Genes: BPNJPA_14830

14. Dephospho-CoA nucleotidohydrolase, EC 3.6.1.23, 3.6.1.9, 3.6.1.19
   H2O + Dephospho-CoA → 2 H+ + AMP + Phosphopantetheine  (cytosol)
   Genes: BPNJPA_14830

15. 2'-Deoxyinosine-5'-triphosphate pyrophosphohydrolase, EC 3.6.1.23, 3.6.1.9, 3.6.1.19
   H2O + dITP → 2 H+ + PPi + dIMP  (cytosol)
   Genes: BPNJPA_14830

16. Dinucleotide nucleotidohydrolase, EC 3.6.1.23, 3.6.1.9, 3.6.1.19
   H2O + Dinucleotide → 2 Mononucleotide  (cytosol)
   Genes: BPNJPA_14830

17. inosine triphosphate pyrophosphatase, EC 3.6.1.23, 3.6.1.9, 3.6.1.19
   H2O + 6-Thioinosine-5'-triphosphate → H+ + PPi + 6-Thioinosine 5'-monophosphate  (cytosol)
   Genes: BPNJPA_14830

Subsystem: dZTP biosynthesis